Transport in Bacillus subtilis subsp. subtilis str. 168
Subsystem of meh2_transposed_filled_constrained (YahyaFarooqi/AntiGEM), a genome-scale metabolic model of Bacillus subtilis subsp. subtilis str. 168. It holds 10 reactions and 18 genes.
The model file names no subsystems; reactions are grouped by the subsystem or pathway that their identifiers have in BiGG, VMH, KEGG or MetaCyc, so a group may be only a fragment of its pathway.

reaction | equation | compartment | EC | gene rule | PMID
Calcium transport inout via proton antiporter | Calcium [extracellular space] + H+ [cytosol] -> Calcium [cytosol] + H+ [extracellular space] | several | - | chaA | -
Ferric iron uptake, plasma membrane | Iron (Fe3+) [extracellular space] -> Iron (Fe3+) [cytosol] | several | - | efeU and efeM and efeB | -
Formate transport in via proton symport | Formate [cytosol] + H+ [cytosol] -> Formate [extracellular space] + H+ [extracellular space] | several | - | yrhG | -
L glutamate transport via proton symport  reversible | L-Glutamate [extracellular space] + H+ [extracellular space] -> L-Glutamate [cytosol] + H+ [cytosol] | several | - | gltT or gltP | -
Potassium transport via uniport (facilitated diffusion) | Potassium [extracellular space] -> Potassium [cytosol] | several | - | kbfO | -
Magnesium transport in/out via permease (no H+) | Magnesium [extracellular space] -> Magnesium [cytosol] | several | - | mgtE or yfjQ or yqxL | -
Propionate transport inout via proton symport | H+ [extracellular space] + Propionate (n-C3:0) [extracellular space] -> H+ [cytosol] + Propionate (n-C3:0) [cytosol] | several | - | - | - Closed in the default model.
Sulfate transport in via proton symport | H+ [extracellular space] + Sulfate [extracellular space] -> H+ [cytosol] + Sulfate [cytosol] | several | - | ybaR or cysP or yvdB | -
L tryptophan reversible transport via proton symport | H+ [extracellular space] + L-Tryptophan [extracellular space] -> H+ [cytosol] + L-Tryptophan [cytosol] | several | - | trpP | -
D-glucose transport via PEP:Pyr PTS | D-Glucose [extracellular space] + Phosphoenolpyruvate [cytosol] -> D-Glucose 6-phosphate [cytosol] + Pyruvate [cytosol] | several | - | ptsG and ptsH and ptsI | -

Genes: chaA, efeU, efeM, efeB, yrhG, gltT, gltP, kbfO, mgtE, yfjQ, yqxL, ybaR, cysP, yvdB, trpP, ptsG, ptsH, ptsI